Pentose phosphate pathway in Lentilactobacillus buchneri subsp. silagei CD034
Subsystem of Lactobacillus buchneri CD034 (Tjmoutinho/Lactobacillus), a genome-scale metabolic model of Lentilactobacillus buchneri subsp. silagei CD034. It holds 15 reactions and 20 genes.
The model file names no subsystems; reactions are grouped by the subsystem or pathway that their identifiers have in BiGG, VMH, KEGG or MetaCyc, so a group may be only a fragment of its pathway.

reaction | equation | compartment | EC | gene rule | PMID
ATP:D-ribose 5-phosphotransferase | ATP + D-Ribose <=> ADP + H+ + ribose-5-phosphate | cytosol | 2.7.1.15 | 1071400_._3_._peg_._744 | -
ATP:D-ribose-5-phosphate diphosphotransferase | ATP + ribose-5-phosphate <=> AMP + H+ + PRPP | cytosol | 2.7.6.1 | 1071400_._3_._peg_._1591 or 1071400_._3_._peg_._741 | -
D-Ribose 1,5-phosphomutase | Ribose 1-phosphate <=> ribose-5-phosphate | cytosol | 5.4.2.2, 5.4.2.7 | (1071400_._3_._peg_._1677 or 1071400_._3_._peg_._591) or 1071400_._3_._peg_._1335 | -
ATP:2-dehydro-3-deoxy-D-gluconate 6-phosphotransferase | ATP + 2-keto-3-deoxygluconate <=> ADP + H+ + 2-Keto-3-deoxy-6-phosphogluconate | cytosol | 2.7.1.178, 2.7.1.45 | 1071400_._3_._peg_._2051 or 1071400_._3_._peg_._555 | -
2-dehydro-3-deoxy-D-gluconate-6-phosphate D-glyceraldehyde-3-phosphate-lyase | 2-Keto-3-deoxy-6-phosphogluconate <=> Pyruvate + Glyceraldehyde3-phosphate | cytosol | 4.1.2.-, 4.1.2.14 | 1071400_._3_._peg_._78 and 1071400_._3_._peg_._78 | -
2-deoxy-D-ribose-5-phosphate acetaldehyde-lyase (D-glyceraldehyde-3-phosphate-forming) | deoxyribose-5-phosphate <=> Acetaldehyde + Glyceraldehyde3-phosphate | cytosol | 4.1.2.4 | 1071400_._3_._peg_._1678 | -
ATP:(R)-glycerate 2-phosphotransferase | ATP + Glycerate <=> ADP + H+ + 2-Phospho-D-glycerate | cytosol | 2.7.1.-, 2.7.1.165, 2.7.1.31 | 1071400_._3_._peg_._2261 | -
2-Deoxy-D-ribose 1-phosphate 1,5-phosphomutase | deoxyribose-1-phosphate <=> deoxyribose-5-phosphate | cytosol | 5.4.2.7 | 1071400_._3_._peg_._1677 or 1071400_._3_._peg_._591 | -
Deoxyribokinase | ADP + H+ + deoxyribose-5-phosphate <=> ATP + Thyminose | cytosol | 2.7.1.15 | 1071400_._3_._peg_._744 | -
ATP:D-Gluconate 6-phosphotransferase | ATP + GLCN <=> ADP + H+ + 6-Phospho-D-gluconate | cytosol | 2.7.1.12 | (1071400_._3_._peg_._1657 or 1071400_._3_._peg_._2120) or (1071400_._3_._peg_._1657 or 1071400_._3_._peg_._2120) | -
6-Phospho-D-gluconate:NADP+ 2-oxidoreductase (decarboxylating) | NADP + 6-Phospho-D-gluconate => NADPH + CO2 + D-Ribulose5-phosphate | cytosol | 1.1.1.351, 1.1.1.44 | 1071400_._3_._peg_._2131 or 1071400_._3_._peg_._2172 | -
D-Ribulose-5-phosphate 3-epimerase | D-Ribulose5-phosphate <=> D-Xylulose5-phosphate | cytosol | 5.1.3.1 | 1071400_._3_._peg_._1219 | -
D-Xylulose 5-phosphate D-glyceraldehyde-3-phosphate-lyase (adding phosphate; acetyl-phosphate-forming) | Phosphate + D-Xylulose5-phosphate => H2O + Glyceraldehyde3-phosphate + Acetylphosphate | cytosol | 4.1.2.22, 4.1.2.9 | 1071400_._3_._peg_._1984 or 1071400_._3_._peg_._2148 | -
beta-D-Glucose-6-phosphate:NADP+ 1-oxoreductase | NADP + beta-D-Glucose 6-phosphate <=> NADPH + H+ + 6-phospho-D-glucono-1-5-lactone | cytosol | 1.1.1.49 | 1071400_._3_._peg_._2171 | -
6-Phospho-D-glucono-1,5-lactone lactonohydrolase | H2O + 6-phospho-D-glucono-1-5-lactone => H+ + 6-Phospho-D-gluconate | cytosol | 3.1.1.31 | 1071400_._3_._peg_._2000 | -